One subsystem of 53345.74 (emmamglass/PATHGENN), a genome-scale metabolic model of Enterococcus durans: 7 reactions and 10 genes.
The model file names no subsystems; reactions are grouped by the subsystem or pathway that their identifiers have in BiGG, VMH, KEGG or MetaCyc, so a group may be only a fragment of its pathway.
Identifiers like edu:LIU_02615 are KEGG genes, often of other species, which seem to stand in for this genome's matching genes.

1. Udp-N-Acetylmuramoyl-L-Alanyl-D-Glutamate:L-Lysine Gamma-Ligase (Adp-Forming), EC 6.3.2.7
   UDP-N-acetylmuramoyl-L-alanyl-D-glutamate + ATP + L-Lysine -> UDP-N-acetylmuramoyl-L-alanyl-D-glutamyl-L-lysine + ADP + Phosphate + H+  (cytosol)
   Genes: edu:LIU_02615

2. Udp-N-Acetylmuramoyl-L-Alanyl-D-Glutamyl-L-Lysine:Alanyl-D-Alanine Ligase (Adp-Forming), EC 6.3.2.10
   UDP-N-acetylmuramoyl-L-alanyl-D-glutamyl-L-lysine + ATP + Ala-Ala <-> UDP-N-acetylmuramoyl-L-alanyl-D-glutamyl-L-lysyl-D-alanyl-D-alanine + ADP + Phosphate + H+  (cytosol)
   Genes: edu:LIU_00350 or slac:SKTS_14590 or halk:CUU95_12670 or ehr:EHR_14370

3. Undecaprenyl-diphosphate phosphohydrolase, EC 3.6.1.27
   Bactoprenyl diphosphate + H2O -> Phosphate + 2 H+ + Undecaprenylphosphate  (cytosol)
   Genes: edu:LIU_07210 or edu:LIU_02555

4. Udpmurac(Oyl-L-Ala-D-Gamma-Glu-L-Lys-D-Ala-D-Ala):Undecaprenyl-Phosphate Phospho-N-Acetylmuramoyl-Pentapeptide-Transferase, EC 2.7.8.13
   UDPMurAc(oyl-L-Ala-D-gamma-Glu-L-Lys-D-Ala-D-Ala) + Undecaprenylphosphate <-> MurAc(oyl-L-Ala-D-gamma-Glu-L-Lys-D-Ala-D-Ala)-diphospho- undecaprenol + UMP  (cytosol)
   Genes: edu:LIU_05220

5. Udp-N-Acetylmuramoyl-L-Alanyl-Gamma-D-Glutamyl-Meso-2,6-Diaminopimeloyl-D-Alanyl-D-Alanine:Undecaprenyl-Phosphate Phospho-N-Acetylmuramoyl-Pentapeptide-Transferase, EC 2.7.8.13
   Undecaprenylphosphate + UDP-N-acetylmuramoyl-L-alanyl-D-glutamyl-6-carboxy-L-lysyl-D-alanyl- D-alanine <-> UMP + Undecaprenyl-diphospho-N-acetylmuramoyl-L-alanyl-D-glutamyl-meso-2-6-diaminopimeloyl-D-alanyl-D-alanine  (cytosol)
   Genes: edu:LIU_05220

6. Udp-N-Acetyl-D-Glucosamine:Undecaprenyl-Diphospho-N-Acetylmuramoyl-L-Alanyl-Gamma-D-Glutamyl-Meso-2,6-Diaminopimeloyl-D-Alanyl-D-Alanine 4-Beta-N-Acetylglucosaminlytransferase, EC 2.4.1.227
   Undecaprenyl-diphospho-N-acetylmuramoyl-L-alanyl-D-glutamyl-meso-2-6-diaminopimeloyl-D-alanyl-D-alanine + UDP-N-acetylglucosamine <-> Undecaprenyl-diphospho-N-acetylmuramoyl--N-acetylglucosamine-L-ala-D-glu-meso-2-6-diaminopimeloyl-D-ala-D-ala + UDP  (cytosol)
   Genes: edu:LIU_05230 or lxy:O159_16300

7. Udp-N-Acetyl-D-Glucosamine:N-Acetyl-Alpha-D-Muramyl(Oyl-L-Ala-Gamma-D-Glu-L-Lys-D-Ala-D-Ala)-Diphosphoundecaprenol 4-Beta-N-Acetylglucosaminlytransferase, EC 2.4.1.227
   MurAc(oyl-L-Ala-D-gamma-Glu-L-Lys-D-Ala-D-Ala)-diphospho- undecaprenol + UDP-N-acetylglucosamine <-> Undecaprenyl-diphospho-N-acetylmuramoyl-(N-acetylglucosamine)-L-alanyl-gamma-D-glutamyl-L-lysyl-D-alanyl-D-alanine + UDP  (cytosol)
   Genes: edu:LIU_05230 or lxy:O159_16300

Genes: edu:LIU_00350, slac:SKTS_14590, halk:CUU95_12670, ehr:EHR_14370, edu:LIU_02615, edu:LIU_05230, lxy:O159_16300, edu:LIU_07210, edu:LIU_02555, edu:LIU_05220

Subsystem: Peptidoglycan biosynthesis